One subsystem of Lactobacillus collinoides strain 237 (Tjmoutinho/Lactobacillus), a genome-scale metabolic model of Secundilactobacillus collinoides: 3 reactions and 4 genes.
The model file names no subsystems; reactions are grouped by the subsystem or pathway that their identifiers have in BiGG, VMH, KEGG or MetaCyc, so a group may be only a fragment of its pathway.

reaction | equation | compartment | EC | gene rule | PMID
rxn07680 | NAD + 3-Hydroxy-OPC8-CoA <=> NADH + H+ + 3-Oxo-OPC8-CoA | cytosol | 1.1.1.211, 1.1.1.35 | 33960_._6_._peg_._1579 or 33960_._6_._peg_._1618 or 33960_._6_._peg_._1835 or 33960_._6_._peg_._2378 | -
rxn07688 | NAD + 3-Hydroxy-OPC4-CoA <=> NADH + H+ + 3-Oxo-OPC4-CoA | cytosol | 1.1.1.211, 1.1.1.35 | 33960_._6_._peg_._1579 or 33960_._6_._peg_._1618 or 33960_._6_._peg_._1835 or 33960_._6_._peg_._2378 | -
rxn07684 | NAD + 3-Hydroxy-OPC6-CoA <=> NADH + H+ + 3-Oxo-OPC6-CoA | cytosol | 1.1.1.211, 1.1.1.35 | 33960_._6_._peg_._1579 or 33960_._6_._peg_._1618 or 33960_._6_._peg_._1835 or 33960_._6_._peg_._2378 | -

Genes: 33960_._6_._peg_._1579, 33960_._6_._peg_._1618, 33960_._6_._peg_._1835, 33960_._6_._peg_._2378

Subsystem: alpha-Linolenic acid metabolism